Methionine Metabolism in an organism or community that the file does not name
Subsystem of JX_bin_26_pep (JianfengLiu1/Biohydrogen_GEMs_iMeta), a genome-scale metabolic model of an organism or community that the file does not name. It holds 8 reactions and 1 gene.
The model file names no subsystems; reactions are grouped by the subsystem or pathway that their identifiers have in BiGG, VMH, KEGG or MetaCyc, so a group may be only a fragment of its pathway.

1. Homoserine O-succinyltransferase (HSST), EC 2.3.1.46
   L-Homoserine + Succinyl-CoA -> O-Succinyl-L-homoserine + CoA  (cytosol)

2. O succinylhomoserine lyase  H2S (SHSL2), EC 2.5.1.-, 2.5.1.48
   Hydrogen sulfide + O-Succinyl-L-homoserine <-> L-Homocysteine + Succinate + H+  (cytosol)

3. Adenosylhomocysteinase (AHCi), EC 3.3.1.1
   S-Adenosyl-L-homocysteine + H2O <-> Adenosine + L-Homocysteine  (cytosol)

4. Homocysteine S-methyltransferase (HCYSMT), EC 2.1.1.10
   S-Adenosyl-L-methionine + L-Homocysteine -> S-Adenosyl-L-homocysteine + H+ + L-Methionine  (cytosol)
   Genes: JX_bin_26_GM000249

5. Cytosine 5 methyltransferase (CYTOM), EC 2.1.1.37
   S-Adenosyl-L-methionine + Cytosine <-> 5-Methylcytosine + S-Adenosyl-L-homocysteine + H+  (cytosol)

6. MS_1
   L-Homocysteine + 5 Methyltetrahydropteroyltri L glutamate C25H36N8O12 <-> Tetrahydropteroyltri L glutamate C24H34N8O12 + L-Methionine  (cytosol)

7. Methionine synthase (METS), EC 2.1.1.13
   5-Methyltetrahydrofolate + L-Homocysteine -> H+ + L-Methionine + 5,6,7,8-Tetrahydrofolate  (cytosol)

8. O succinylhomoserine lyase  elimination   reversible (SHSL4r), EC 2.5.1.48, 4.2.99.9
   H2O + O-Succinyl-L-homoserine -> 2-Oxobutanoate + H+ + Ammonium + Succinate  (cytosol)